One subsystem of EMBL GEMs Thermus scotoductus SA 01, a genome-scale metabolic model of Thermus scotoductus SA 01: 4 reactions and 4 genes.
The model file names no subsystems; reactions are grouped by the subsystem or pathway that their identifiers have in BiGG, VMH, KEGG or MetaCyc, so a group may be only a fragment of its pathway.

1. Catechol 2 3 dioxygenase, EC 1.13.11.2
   O2 + Catechol → 2-Hydroxymuconate semialdehyde  (cytosol)
   Genes: WP_041438289.1

2. 2 Hydroxymuconate semialdehyde, EC 1.2.1.85
   H2O + NAD+ + 2-Hydroxymuconate semialdehyde → 3 H+ + NADH + 2-Hydroxymuconate  (cytosol)
   Genes: WP_015717057.1

3. 4 oxalocrotonate tautomerase, EC 5.3.2.6
   2-Hydroxymuconate ⇌ 4-oxalocrotonate  (cytosol)
   Genes: WP_015717055.1

4. 4 oxalocrotonate decarboxylase
   H+ + 4-oxalocrotonate → CO2 + 2-Oxopent-4-enoate  (cytosol)
   Genes: WP_038071875.1

Genes: WP_038071875.1, WP_015717055.1, WP_041438289.1, WP_015717057.1

Subsystem: Aromatic Compounds Degradation, Toluene Pathway